Anaplerotic Reactions in an organism or community that the file does not name
Subsystem of B_animalis_subsp_lactis_BL_04 (behzadk/ParaGEM), a genome-scale metabolic model of an organism or community that the file does not name. It holds 3 reactions and 3 genes.
The model file names no subsystems; reactions are grouped by the subsystem or pathway that their identifiers have in BiGG, VMH, KEGG or MetaCyc, so a group may be only a fragment of its pathway.

- H2O + Diphosphate → H+ + 2 Phosphate in the cytosol. Inorganic diphosphatase (EC 3.6.1.1), encoded by ACS46372_1 or ACS46806_1.
- H2O + Inorganic triphosphate → H+ + Phosphate + Diphosphate in the cytosol. Inorganic triphosphatase (EC 3.6.1.25), encoded by ACS46372_1.
- CO2 + H2O + Phosphoenolpyruvate → H+ + Oxaloacetate + Phosphate in the cytosol. Phosphoenolpyruvate carboxylase (EC 4.1.1.31), encoded by ACS45466_1.